Transport, Inner Membrane in an organism or community that the file does not name (part 2 of 2)
Subsystem of SRR9275060.asm1 (Gibbons-Lab/2021_microbiome_course_data), a genome-scale metabolic model of an organism or community that the file does not name. It holds 191 reactions and 72 genes.
The model file names no subsystems; reactions are grouped by the subsystem or pathway that their identifiers have in BiGG, VMH, KEGG or MetaCyc, so a group may be only a fragment of its pathway.

107. Phosphatidate transport via ABC system (n-C14:1, periplasm) (PA141abcpp)
   ATP [cytosol] + H2O [cytosol] + 1,2-ditetradec-7-enoyl-sn-glycerol 3-phosphate [cytosol] → ADP [cytosol] + H+ [cytosol] + 1,2-ditetradec-7-enoyl-sn-glycerol 3-phosphate [periplasm] + Phosphate [cytosol]
   Genes: k141_99_184

108. Phosphatidate transport via ABC system (n-C16:0, periplasm) (PA160abcpp)
   ATP [cytosol] + H2O [cytosol] + 1,2-dihexadecanoyl-sn-glycerol 3-phosphate [cytosol] → ADP [cytosol] + H+ [cytosol] + 1,2-dihexadecanoyl-sn-glycerol 3-phosphate [periplasm] + Phosphate [cytosol]
   Genes: k141_99_184

109. Phosphatidate transport via ABC system (n-C16:1, periplasm) (PA161abcpp)
   ATP [cytosol] + H2O [cytosol] + 1,2-dihexadec-9-enoyl-sn-glycerol 3-phosphate [cytosol] → ADP [cytosol] + H+ [cytosol] + 1,2-dihexadec-9-enoyl-sn-glycerol 3-phosphate [periplasm] + Phosphate [cytosol]
   Genes: k141_99_184

110. Phosphatidate transport via ABC system (n-C18:0, periplasm) (PA180abcpp)
   ATP [cytosol] + H2O [cytosol] + 1,2-dioctadecanoyl-sn-glycerol 3-phosphate [cytosol] → ADP [cytosol] + H+ [cytosol] + 1,2-dioctadecanoyl-sn-glycerol 3-phosphate [periplasm] + Phosphate [cytosol]
   Genes: k141_99_184

111. Phosphatidate transport via ABC system (n-C18:1, periplasm) (PA181abcpp)
   ATP [cytosol] + H2O [cytosol] + 1,2-dioctadec-11-enoyl-sn-glycerol 3-phosphate [cytosol] → ADP [cytosol] + H+ [cytosol] + 1,2-dioctadec-11-enoyl-sn-glycerol 3-phosphate [periplasm] + Phosphate [cytosol]
   Genes: k141_99_184

112. Phosphatidylethanolamine transport via ABC system (n-C12:0, periplasm) (PE120abcpp)
   ATP [cytosol] + H2O [cytosol] + Phosphatidylethanolamine (didodecanoyl, n-C12:0) [cytosol] → ADP [cytosol] + H+ [cytosol] + Phosphatidylethanolamine (didodecanoyl, n-C12:0) [periplasm] + Phosphate [cytosol]
   Genes: k141_99_184

113. Phosphatidylethanolamine transport via ABC system (n-C14:0, periplasm) (PE140abcpp)
   ATP [cytosol] + H2O [cytosol] + Phosphatidylethanolamine (ditetradecanoyl, n-C14:0) [cytosol] → ADP [cytosol] + H+ [cytosol] + Phosphatidylethanolamine (ditetradecanoyl, n-C14:0) [periplasm] + Phosphate [cytosol]
   Genes: k141_99_184

114. Phosphatidylethanolamine transport via ABC system (n-C14:1, periplasm) (PE141abcpp)
   ATP [cytosol] + H2O [cytosol] + Phosphatidylethanolamine (ditetradec-7-enoyl, n-C14:1) [cytosol] → ADP [cytosol] + H+ [cytosol] + Phosphatidylethanolamine (ditetradec-7-enoyl, n-C14:1) [periplasm] + Phosphate [cytosol]
   Genes: k141_99_184

115. Phosphatidylethanolamine transport via ABC system (n-C16:0, periplasm) (PE160abcpp)
   ATP [cytosol] + H2O [cytosol] + Phosphatidylethanolamine (dihexadecanoyl, n-C16:0) [cytosol] → ADP [cytosol] + H+ [cytosol] + Phosphatidylethanolamine (dihexadecanoyl, n-C16:0) [periplasm] + Phosphate [cytosol]
   Genes: k141_99_184

116. Phosphatidylethanolamine transport via ABC system (n-C16:1, periplasm) (PE161abcpp)
   ATP [cytosol] + H2O [cytosol] + Phosphatidylethanolamine (dihexadec-9enoyl, n-C16:1) [cytosol] → ADP [cytosol] + H+ [cytosol] + Phosphatidylethanolamine (dihexadec-9enoyl, n-C16:1) [periplasm] + Phosphate [cytosol]
   Genes: k141_99_184

117. Phosphatidylethanolamine transport via ABC system (n-C18:0, periplasm) (PE180abcpp)
   ATP [cytosol] + H2O [cytosol] + Phosphatidylethanolamine (dioctadecanoyl, n-C18:0) [cytosol] → ADP [cytosol] + H+ [cytosol] + Phosphatidylethanolamine (dioctadecanoyl, n-C18:0) [periplasm] + Phosphate [cytosol]
   Genes: k141_99_184

118. Phosphatidylethanolamine transport via ABC system (n-C18:1, periplasm) (PE181abcpp)
   ATP [cytosol] + H2O [cytosol] + Phosphatidylethanolamine (dioctadec-11-enoyl, n-C18:1) [cytosol] → ADP [cytosol] + H+ [cytosol] + Phosphatidylethanolamine (dioctadec-11-enoyl, n-C18:1) [periplasm] + Phosphate [cytosol]
   Genes: k141_99_184

119. Phosphatidylglycerol transport via ABC system (n-C12:0, periplasm) (PG120abcpp)
   ATP [cytosol] + H2O [cytosol] + Phosphatidylglycerol (didodecanoyl, n-C12:0) [cytosol] → ADP [cytosol] + H+ [cytosol] + Phosphatidylglycerol (didodecanoyl, n-C12:0) [periplasm] + Phosphate [cytosol]
   Genes: k141_99_184

120. Phosphatidylglycerol transport via ABC system (n-C14:0, periplasm) (PG140abcpp)
   ATP [cytosol] + H2O [cytosol] + Phosphatidylglycerol (ditetradecanoyl, n-C14:0) [cytosol] → ADP [cytosol] + H+ [cytosol] + Phosphatidylglycerol (ditetradecanoyl, n-C14:0) [periplasm] + Phosphate [cytosol]
   Genes: k141_99_184

121. Phosphatidylglycerol transport via ABC system (n-C14:1, periplasm) (PG141abcpp)
   ATP [cytosol] + H2O [cytosol] + Phosphatidylglycerol (ditetradec-7-enoyl, n-C14:1) [cytosol] → ADP [cytosol] + H+ [cytosol] + Phosphatidylglycerol (ditetradec-7-enoyl, n-C14:1) [periplasm] + Phosphate [cytosol]
   Genes: k141_99_184

122. Phosphatidylglycerol transport via ABC system (n-C16:0, periplasm) (PG160abcpp)
   ATP [cytosol] + H2O [cytosol] + Phosphatidylglycerol (dihexadecanoyl, n-C16:0) [cytosol] → ADP [cytosol] + H+ [cytosol] + Phosphatidylglycerol (dihexadecanoyl, n-C16:0) [periplasm] + Phosphate [cytosol]
   Genes: k141_99_184

123. Phosphatidylglycerol transport via ABC system (n-C16:1, periplasm) (PG161abcpp)
   ATP [cytosol] + H2O [cytosol] + Phosphatidylglycerol (dihexadec-9-enoyl, n-C16:1) [cytosol] → ADP [cytosol] + H+ [cytosol] + Phosphatidylglycerol (dihexadec-9-enoyl, n-C16:1) [periplasm] + Phosphate [cytosol]
   Genes: k141_99_184

124. Phosphatidylglycerol transport via ABC system (n-C18:0, periplasm) (PG180abcpp)
   ATP [cytosol] + H2O [cytosol] + Phosphatidylglycerol (dioctadecanoyl, n-C18:0) [cytosol] → ADP [cytosol] + H+ [cytosol] + Phosphatidylglycerol (dioctadecanoyl, n-C18:0) [periplasm] + Phosphate [cytosol]
   Genes: k141_99_184

125. Phosphatidylglycerol transport via ABC system (n-C18:1, periplasm) (PG181abcpp)
   ATP [cytosol] + H2O [cytosol] + Phosphatidylglycerol (dioctadec-11-enoyl, n-C18:1) [cytosol] → ADP [cytosol] + H+ [cytosol] + Phosphatidylglycerol (dioctadec-11-enoyl, n-C18:1) [periplasm] + Phosphate [cytosol]
   Genes: k141_99_184

126. Phosphatidylglycerophosphate transport via ABC system (n-C18:0, periplasm) (PGP180abcpp)
   ATP [cytosol] + H2O [cytosol] + Phosphatidylglycerophosphate (dioctadecanoyl, n-C18:0) [cytosol] → ADP [cytosol] + H+ [cytosol] + Phosphatidylglycerophosphate (dioctadecanoyl, n-C18:0) [periplasm] + Phosphate [cytosol]
   Genes: k141_99_184

127. Phosphatidylglycerophosphate transport via ABC system (n-C18:1, periplasm) (PGP181abcpp)
   ATP [cytosol] + H2O [cytosol] + Phosphatidylglycerophosphate (dioctadec-11-enoyl, n-C18:1) [cytosol] → ADP [cytosol] + H+ [cytosol] + Phosphatidylglycerophosphate (dioctadec-11-enoyl, n-C18:1) [periplasm] + Phosphate [cytosol]
   Genes: k141_99_184

128. Phosphate transport in via three Na+ symporter (periplasm) (PIt7ipp)
   3 Sodium [periplasm] + Phosphate [periplasm] → 3 Sodium [cytosol] + Phosphate [cytosol]
   Genes: k141_95_7

129. Inorganic diphosphatase (one proton translocation) (periplasm) (PPA_1pp), EC 3.6.1.1
   H2O [cytosol] + Diphosphate [cytosol] → H+ [periplasm] + 2 Phosphate [cytosol]
   Genes: k141_157_91

130. Na+/Propionate symporter (periplasm) (PPAt4pp)
   Sodium [periplasm] + Propionate (n-C3:0) [periplasm] → Sodium [cytosol] + Propionate (n-C3:0) [cytosol]

131. Propanol transport in via proton symport (periplasm) (PPOHt2pp)
   H+ [periplasm] + 1-Propanol [periplasm] → H+ [cytosol] + 1-Propanol [cytosol]

132. L-Prolinylglycine (Pro-Gly) transport via ABC system (periplasm) (PROGLYabcpp)
   ATP [cytosol] + H2O [cytosol] + L-Prolinylglycine [periplasm] → ADP [cytosol] + H+ [cytosol] + Phosphate [cytosol] + L-Prolinylglycine [cytosol]

133. L-proline transport via ABC system (periplasm) (PROabcpp)
   ATP [cytosol] + H2O [cytosol] + L-Proline [periplasm] → ADP [cytosol] + H+ [cytosol] + Phosphate [cytosol] + L-Proline [cytosol]
   Genes: k141_176_7 or k141_176_9 or k141_24_43 or (k141_24_43 and k141_24_44)

134. Putrescine transport via ABC system (periplasm) (PTRCabcpp), EC 3.6.3.31
   ATP [cytosol] + H2O [cytosol] + Putrescine [periplasm] → ADP [cytosol] + H+ [cytosol] + Phosphate [cytosol] + Putrescine [cytosol]
   Genes: k141_118_13 or (k141_118_13 and k141_118_15) or (k141_118_15 and k141_96_42) or (k141_118_13 and k141_118_14 and k141_118_15) or (k141_118_14 and k141_118_15 and k141_96_42)

135. Putrescine transport in via proton symport (PTRCt2pp)
   H+ [periplasm] + Putrescine [periplasm] → H+ [cytosol] + Putrescine [cytosol]
   Genes: k141_111_143

136. Pyruvate transport via sodium symport (PYRt4pp)
   Sodium [periplasm] + Pyruvate [periplasm] → Sodium [cytosol] + Pyruvate [cytosol]

137. P methyltoluene passive diffusion (P_XYLtpp)
   P-methyltoluene [periplasm] → P-methyltoluene [cytosol]

138. D-ribose transport via ABC system (periplasm) (RIBabcpp), EC 3.6.3.17
   ATP [cytosol] + H2O [cytosol] + D-Ribose [periplasm] → ADP [cytosol] + H+ [cytosol] + Phosphate [cytosol] + D-Ribose [cytosol]
   Genes: k141_105_50 or k141_176_79 or k141_24_103 or (k141_176_79 and k141_24_103)

139. L-rhamnose transport via proton symport (periplasm) (RMNtpp)
   H+ [periplasm] + L-Rhamnose [periplasm] → H+ [cytosol] + L-Rhamnose [cytosol]
   Genes: k141_146_27

140. Salmochelin S4 transport via ABC system periplasm (SALCHS4abcpp)
   ATP [cytosol] + H2O [cytosol] + Salmochelin-S4 [cytosol] → ADP [cytosol] + H+ [cytosol] + Phosphate [cytosol] + Salmochelin-S4 [periplasm]
   Genes: k141_99_184

141. Sulfite transport via ABC system (periplasm) (SO3abcpp)
   ATP [cytosol] + H2O [cytosol] + Sulfite [periplasm] → ADP [cytosol] + H+ [cytosol] + Phosphate [cytosol] + Sulfite [cytosol]
   Genes: k141_89_28 or (k141_118_15 and k141_176_7)

142. Sulfate transport via sodium symport (SO4t4pp_1)
   Sodium [periplasm] + Sulfate [periplasm] → Sodium [cytosol] + Sulfate [cytosol]
   Genes: k141_176_27

143. Spermidine transport via ABC system (periplasm) (SPMDabcpp), EC 3.6.3.31
   ATP [cytosol] + H2O [cytosol] + Spermidine [periplasm] → ADP [cytosol] + H+ [cytosol] + Phosphate [cytosol] + Spermidine [cytosol]
   Genes: k141_118_13 or (k141_118_13 and k141_118_15) or (k141_118_13 and k141_118_14 and k141_118_15)

144. D-tartrate transport via proton symport (3 H) (periplasm) (TARTt2_3pp)
   3 H+ [periplasm] + D-tartrate [periplasm] → 3 H+ [cytosol] + D-tartrate [cytosol]
   Genes: k141_101_61

145. Taurine transport via ABC system (periplasm) (TAURabcpp), EC 3.6.3.36
   ATP [cytosol] + H2O [cytosol] + Taurine [periplasm] → ADP [cytosol] + H+ [cytosol] + Phosphate [cytosol] + Taurine [cytosol]
   Genes: k141_180_5

146. Thymidine transport in via proton symport (periplasm) (THMDt2pp)
   H+ [periplasm] + Thymidine [periplasm] → H+ [cytosol] + Thymidine [cytosol]
   Genes: k141_180_22

147. L-threonine transport via ABC system (periplasm) (THRabcpp)
   ATP [cytosol] + H2O [cytosol] + L-Threonine [periplasm] → ADP [cytosol] + H+ [cytosol] + Phosphate [cytosol] + L-Threonine [cytosol]
   Genes: k141_176_9 or (k141_176_9 and k141_24_103)

148. Trinitrotoluene transport via diffusion  periplasm to cytosol  irreversible (TNTtpp)
   2 4 6 Trinitrotoluene [periplasm] → 2 4 6 Trinitrotoluene [cytosol]

149. Tetracycline transport (TTRCYCt2pp)
   H+ [periplasm] + Tetracycline [periplasm] → H+ [cytosol] + Tetracycline [cytosol]

150. Uric acid transporter (URATEtpp)
   H+ [periplasm] + Urate [periplasm] → H+ [cytosol] + Urate [cytosol]
   Genes: k141_188_69

151. Uracil transport in via proton symport (periplasm) (URAt2pp)
   H+ [periplasm] + Uracil [periplasm] → H+ [cytosol] + Uracil [cytosol]
   Genes: k141_188_69

152. Uridine transport in via proton symport (periplasm) (URIt2pp)
   H+ [periplasm] + Uridine [periplasm] → H+ [cytosol] + Uridine [cytosol]
   Genes: k141_180_22

153. L-valine transport via ABC system (periplasm) (VALabcpp)
   ATP [cytosol] + H2O [cytosol] + L-Valine [periplasm] → ADP [cytosol] + H+ [cytosol] + Phosphate [cytosol] + L-Valine [cytosol]
   Genes: k141_0_19 or k141_176_7 or k141_176_9 or (k141_143_134 and k141_176_9) or (k141_176_9 and k141_24_103)

154. Xanthine transport in via proton symport (periplasm) (XANt2pp)
   H+ [periplasm] + Xanthine [periplasm] → H+ [cytosol] + Xanthine [cytosol]
   Genes: k141_188_69

155. Xanthosine transport via proton symport (periplasm) (XTSNt2rpp)
   H+ [periplasm] + Xanthosine [periplasm] → H+ [cytosol] + Xanthosine [cytosol]
   Genes: k141_180_22

156. D-xylose transport via ABC system (periplasm) (XYLabcpp)
   ATP [cytosol] + H2O [cytosol] + D-Xylose [periplasm] → ADP [cytosol] + H+ [cytosol] + Phosphate [cytosol] + D-Xylose [cytosol]
   Genes: k141_101_57

157. D-xylose transport in via proton symport (periplasm) (XYLt2pp)
   H+ [periplasm] + D-Xylose [periplasm] → H+ [cytosol] + D-Xylose [cytosol]
   Genes: k141_21_47 or k141_31_74

158. Autoinducer-2 ABC transporter (AI2abcpp)
   ATP [cytosol] + H2O [cytosol] + (2R,4S)-2-methyl-2,3,3,4-tetrahydroxytetrahydrofuran [periplasm] → ADP [cytosol] + H+ [cytosol] + (2R,4S)-2-methyl-2,3,3,4-tetrahydroxytetrahydrofuran [cytosol] + Phosphate [cytosol]
   Genes: k141_24_103

159. Quorum signal AI-2 exporter (AI2tpp)
   (2R,4S)-2-methyl-2,3,3,4-tetrahydroxytetrahydrofuran [cytosol] → (2R,4S)-2-methyl-2,3,3,4-tetrahydroxytetrahydrofuran [periplasm]

160. L-alanine transport via ABC system (periplasm) (ALAabcpp)
   L-Alanine [periplasm] + ATP [cytosol] + H2O [cytosol] → ADP [cytosol] + L-Alanine [cytosol] + H+ [cytosol] + Phosphate [cytosol]
   Genes: k141_176_9 or (k141_176_9 and k141_24_103)

161. L-alanine export via facilited diffusion (ALAtpp)
   L-Alanine [cytosol] → L-Alanine [periplasm]

162. L-alanine transport in via sodium symport (periplasm) (ALAt4pp)
   L-Alanine [periplasm] + Sodium [periplasm] → L-Alanine [cytosol] + Sodium [cytosol]
   Genes: k141_0_71

163. Lysine/Cadaverine antiporter (periplasm) (CADVtpp)
   1,5-Diaminopentane [cytosol] + H+ [periplasm] + L-Lysine [periplasm] → 1,5-Diaminopentane [periplasm] + H+ [cytosol] + L-Lysine [cytosol]

164. L-lysine transport out via proton antiport (cytoplasm to periplasm) (LYSt3pp)
   H+ [periplasm] + L-Lysine [cytosol] → H+ [cytosol] + L-Lysine [periplasm]
   Genes: k141_39_97

165. L-lysine transport via ABC system (periplasm) (LYSabcpp), EC 3.6.3.21
   ATP [cytosol] + H2O [cytosol] + L-Lysine [periplasm] → ADP [cytosol] + H+ [cytosol] + L-Lysine [cytosol] + Phosphate [cytosol]
   Genes: k141_143_12 or k141_180_26 or k141_66_22 or k141_96_42

166. Cadmium (Cd+2) transport out via proton antiport (periplasm) (CD2t4pp)
   Cadmium [cytosol] + H+ [periplasm] + Potassium [periplasm] → Cadmium [periplasm] + H+ [cytosol] + Potassium [cytosol]
   Genes: k141_0_23 or (k141_0_22 and k141_0_23) or (k141_0_23 and k141_99_202) or (k141_0_22 and k141_0_23 and k141_99_202)

167. Ammonium transport out via K+ antiport (periplasm) (NH4t4pp)
   Potassium [cytosol] + Ammonium [periplasm] → Potassium [periplasm] + Ammonium [cytosol]
   Genes: k141_143_166

168. Cobalt transport out via proton antiporter (periplasm) (COBALTt4pp)
   Co2+ [cytosol] + H+ [periplasm] + Potassium [periplasm] → Co2+ [periplasm] + H+ [cytosol] + Potassium [cytosol]
   Genes: k141_0_23 or (k141_0_22 and k141_0_23) or (k141_0_23 and k141_99_202) or (k141_0_22 and k141_0_23 and k141_99_202)

169. Iron(II) transport out via antiport (periplasm) (FE2t4pp)
   Fe2+ [cytosol] + H+ [periplasm] + Potassium [periplasm] → Fe2+ [periplasm] + H+ [cytosol] + Potassium [cytosol]
   Genes: k141_0_23 or (k141_0_22 and k141_0_23) or (k141_0_23 and k141_99_202) or (k141_0_22 and k141_0_23 and k141_99_202)

170. Iron (II) transport via ABC system (GTP) (periplasm) (FE2Gabcpp)
   Fe2+ [periplasm] + GTP [cytosol] + H2O [cytosol] → Fe2+ [cytosol] + GDP [cytosol] + H+ [cytosol] + Phosphate [cytosol]
   Genes: k141_168_71

171. H+/K+ gastric/non-gastric P-ATPase and ABC ATPase (periplasm) (HKtpp), EC 3.6.3.10, 3.6.3.12
   ATP [cytosol] + H2O [cytosol] + Potassium [periplasm] → ADP [cytosol] + H+ [periplasm] + Potassium [cytosol] + Phosphate [cytosol]
   Genes: k141_24_38 and k141_24_39

172. Nickel transport out via antiport (periplasm) (NI2t4pp)
   H+ [periplasm] + Potassium [periplasm] + Nickel [cytosol] → H+ [cytosol] + Potassium [cytosol] + Nickel [periplasm]
   Genes: k141_0_23 or (k141_0_22 and k141_0_23) or (k141_0_23 and k141_99_202) or (k141_0_22 and k141_0_23 and k141_99_202)

173. Zinc transport out via antiport (periplasm) (ZN2t4pp)
   H+ [periplasm] + Potassium [periplasm] + Zinc [cytosol] → H+ [cytosol] + Potassium [cytosol] + Zinc [periplasm]
   Genes: k141_0_23 or (k141_0_22 and k141_0_23) or (k141_0_23 and k141_99_202) or (k141_0_22 and k141_0_23 and k141_99_202)

174. Chromate transport via ABC system (periplasm) (CRO4abcpp)
   ATP [cytosol] + Chromate [periplasm] + H2O [cytosol] → ADP [cytosol] + Chromate [cytosol] + H+ [cytosol] + Phosphate [cytosol]
   Genes: k141_89_28 or (k141_118_15 and k141_176_7)

175. Chromate transport out via proton antiport (cytoplasm to periplasm) (CRO4t3pp)
   Chromate [cytosol] + H+ [periplasm] → Chromate [periplasm] + H+ [cytosol]
   Genes: k141_137_74

176. L-cysteine export via ABC system (cytoplasm to periplasm) (CYSabc2pp), EC 3.6.3.21
   ATP [cytosol] + L-Cysteine [cytosol] + H2O [cytosol] → ADP [cytosol] + L-Cysteine [periplasm] + H+ [cytosol] + Phosphate [cytosol]
   Genes: k141_11_61 or (k141_11_61 and k141_127_54) or (k141_11_61 and k141_99_184)

177. L-cysteine uptake via ABC system (periplasm) (CYSabcpp), EC 3.6.3.21
   ATP [cytosol] + L-Cysteine [periplasm] + H2O [cytosol] → ADP [cytosol] + L-Cysteine [cytosol] + H+ [cytosol] + Phosphate [cytosol]
   Genes: k141_176_7 or k141_89_28

178. D-arabinose transport via proton symport (periplasm) (DARBt2rpp)
   D Arabinose [periplasm] + H+ [periplasm] → D Arabinose [cytosol] + H+ [cytosol]
   Genes: k141_21_47

179. D-arabinose transport via proton antiport (periplasm) (DARBt3ipp)
   D Arabinose [cytosol] + H+ [periplasm] → D Arabinose [periplasm] + H+ [cytosol]

180. Glycine betaine transport via ABC system (periplasm) (GLYBabcpp)
   ATP [cytosol] + Glycine betaine [periplasm] + H2O [cytosol] → ADP [cytosol] + Glycine betaine [cytosol] + H+ [cytosol] + Phosphate [cytosol]
   Genes: k141_24_43 or (k141_24_43 and k141_24_44) or (k141_24_43 and k141_24_44 and k141_24_45)

181. Glycine betaine transport via proton antiport (periplasm) (GLYBt3pp)
   Glycine betaine [cytosol] + H+ [periplasm] → Glycine betaine [periplasm] + H+ [cytosol]

182. Glycine transport in via sodium symport (periplasm) (GLYt4pp)
   Glycine [periplasm] + Sodium [periplasm] → Glycine [cytosol] + Sodium [cytosol]
   Genes: k141_0_71

183. Glycine transport via facillitated diffusion (GLYtpp)
   Glycine [cytosol] ⇌ Glycine [periplasm]

184. Guanosine transport in via proton symport (periplasm) (GSNt2pp)
   Guanosine [periplasm] + H+ [periplasm] → Guanosine [cytosol] + H+ [cytosol]
   Genes: k141_180_22

185. Guanosine transport out via proton antiport (periplasm) (GSNt3pp)
   Guanosine [cytosol] + H+ [periplasm] → Guanosine [periplasm] + H+ [cytosol]

186. Inosine transport in via proton symport (periplasm) (INSt2pp)
   H+ [periplasm] + Inosine [periplasm] → H+ [cytosol] + Inosine [cytosol]
   Genes: k141_180_22

187. Inosine transport out via proton antiport (perisplasm) (INSt3pp)
   H+ [periplasm] + Inosine [cytosol] → H+ [cytosol] + Inosine [periplasm]

188. Manganese transport in via permease (no H+) (MN2tipp)
   Manganese [cytosol] → Manganese [periplasm]
   Genes: k141_186_100

189. Manganese (Mn+2) transport in via proton symport (periplasm) (MNt2pp)
   H+ [periplasm] + Manganese [periplasm] → H+ [cytosol] + Manganese [cytosol]
   Genes: k141_101_16 or k141_99_218

190. Protoheme transport via ABC system  periplasm to cytosol (PHEME2abcpp)
   ATP [cytosol] + H2O [cytosol] + Protoheme [periplasm] → ADP [cytosol] + H+ [cytosol] + Protoheme [cytosol] + Phosphate [cytosol]
   Genes: k141_101_22 and k141_3_6

191. Protoheme transport via ABC system (periplasm) (PHEMEabcpp), EC 3.6.3.41
   ATP [cytosol] + H2O [cytosol] + Protoheme [cytosol] → ADP [cytosol] + H+ [cytosol] + Protoheme [periplasm] + Phosphate [cytosol]
   Genes: k141_105_4 or k141_99_275